glyoxylate assimilation in an organism or community that the file does not name
Subsystem of miBC2022_Adlercreutzia_agrestimuris_DSM109821-draft (thh32/MiMiC2), a genome-scale metabolic model of an organism or community that the file does not name. It holds 3 reactions and 6 genes.

1. Acetyl-CoA carbon-dioxide ligase (rxn05321_c0), EC 2.1.3.15
   Acetyl-CoA + carboxybiotin → Malonyl-CoA + BIOT  (cytosol)
   Genes: (NODE_1_length_816679_cov_539.332728_279642_281045 or NODE_2_length_567955_cov_523.335866_93301_94650) and NODE_3_length_287758_cov_510.490171_39852_40697 and NODE_3_length_287758_cov_510.490171_38802_39569

2. biotin-carboxyl-carrier-protein:carbon-dioxide ligase (ADP-forming) (rxn06672_c0), EC 6.3.4.14
   ATP + H2CO3 + Holo-[carboxylase] → H+ + ADP + Phosphate + Carboxybiotin-carboxyl-carrier protein  (cytosol)
   Genes: NODE_1_length_816679_cov_539.332728_279639_280976 or NODE_2_length_567955_cov_523.335866_93301_94641
   KEGG R04385; MetaNetX MNXR96330

3. Acetyl-CoA:carbon-dioxide ligase (ADP-forming) (rxn06673_c0), EC 2.1.3.15
   Acetyl-CoA + Carboxybiotin-carboxyl-carrier protein → Malonyl-CoA + Holo-[carboxylase]  (cytosol)
   Genes: (NODE_1_length_816679_cov_539.332728_279642_281045 or NODE_2_length_567955_cov_523.335866_93301_94650) and NODE_3_length_287758_cov_510.490171_39852_40697 and NODE_3_length_287758_cov_510.490171_38802_39569
   KEGG R04386; MetaNetX MNXR95220

Genes: NODE_1_length_816679_cov_539.332728_279642_281045, NODE_2_length_567955_cov_523.335866_93301_94650, NODE_3_length_287758_cov_510.490171_39852_40697, NODE_3_length_287758_cov_510.490171_38802_39569, NODE_1_length_816679_cov_539.332728_279639_280976, NODE_2_length_567955_cov_523.335866_93301_94641